Butanoate metabolism in Lactobacillus fermentum IFO 3956
Subsystem of EMBL GEMs Lactobacillus fermentum IFO 3956, a genome-scale metabolic model of Lactobacillus fermentum IFO 3956. It holds 6 reactions and 3 genes.
The model file names no subsystems; reactions are grouped by the subsystem or pathway that their identifiers have in BiGG, VMH, KEGG or MetaCyc, so a group may be only a fragment of its pathway.

1. R R  butanediol dehydrogenase (BTDD_RR), EC 1.1.1.4
   NAD+ + R R 2 3 Butanediol <=> H+ + NADH + R Acetoin  (cytosol)
   Genes: FA028_RS06405

2. Acetoin dehydrogenase (ACTD), EC 1.1.1.303
   NAD+ + R Acetoin => H+ + NADH + Diacetyl  (cytosol)
   Genes: FA028_RS03560

3. Acetoin dehydrogenase (ACTDa)
   NADP+ + R Acetoin => H+ + NADPH + Diacetyl  (cytosol)
   Genes: FA028_RS03560

4. Butyrate kinase (BUTKr), EC 2.7.2.7
   ATP + Butyrate (n-C4:0) => ADP + Butanoyl phosphate  (cytosol)

5. Phosphate butyryltransferase (PBUTT), EC 2.3.1.19
   Butanoyl-CoA + Phosphate <=> CoA + Butanoyl phosphate  (cytosol)
   Genes: WP_012390880.1

6. HCO3 equilibration reaction (HCO3E), EC 4.2.1.1
   CO2 + H2O <=> H+ + Bicarbonate  (cytosol)
   Genes: none (spontaneous)